Cardiolipin Biosynthesis CL(i-13:0/19:0/22:0/i-24:0) (SMP0328100, PW333789)

Organism: Mus musculus
Category: Metabolite Pathway / Metabolic
Propagated by homology from PW247340

Summary:
Cardiolipin (CL) is an important component of the inner mitochondrial membrane where it constitutes about 20% of the total lipid composition. It is essential for the optimal function of numerous enzymes that are involved in mitochondrial energy metabolism (Wikipedia). Cardiolipin biosynthesis occurs mainly in the mitochondria, but there also exists an alternative synthesis route for CDP-diacylglycerol that takes place in the endoplasmic reticulum. This second route may supplement this pathway. All membrane-localized enzymes are coloured dark green in the image. First, dihydroxyacetone phosphate (or glycerone phosphate) from glycolysis is used by the cytosolic enzyme glycerol-3-phosphate dehydrogenase [NAD(+)] to synthesize sn-glycerol 3-phosphate. Second, the mitochondrial outer membrane enzyme glycerol-3-phosphate acyltransferase esterifies an acyl-group to the sn-1 position of sn-glycerol 3-phosphate to form 1-acyl-sn-glycerol 3-phosphate (lysophosphatidic acid or LPA). Third, the enzyme 1-acyl-sn-glycerol-3-phosphate acyltransferase converts LPA into phosphatidic acid (PA or 1,2-diacyl-sn-glycerol 3-phosphate) by esterifying an acyl-group to the sn-2 position of the glycerol backbone. PA is then transferred to the inner mitochondrial membrane to continue cardiolipin synthesis. Fourth, magnesium-dependent phosphatidate cytidylyltransferase catalyzes the conversion of PA into CDP-diacylglycerol. Fifth, CDP-diacylglycerol--glycerol-3-phosphate 3-phosphatidyltransferase synthesizes phosphatidylglycerophosphate (PGP). Sixth, phosphatidylglycerophosphatase and protein-tyrosine phosphatase dephosphorylates PGP to form phosphatidylglycerol (PG). Last, cardiolipin synthase catalyzes the synthesis of cardiolipin by transferring a phosphatidyl group from a second CDP-diacylglycerol to PG. It requires a divalent metal cation cofactor.

Reactions among these elements:
1. Dihydroxyacetone phosphate + NADH => Glycerol 3-phosphate + NAD; catalysed by Glycerol-3-phosphate dehydrogenase [NAD(+)], cytoplasmic (Gpd1)
2. Isotridecanoyl-CoA + Glycerol 3-phosphate => Coenzyme A + LysoPA(i-13:0/0:0); catalysed by Glycerol-3-phosphate acyltransferase

Proteins:
Glycerol-3-phosphate dehydrogenase [NAD(+)], cytoplasmic (Gpd1, P13707); Glycerol-3-phosphate dehydrogenase [NAD(+)], cytoplasmic (Gpd1, Q5DTS5); 1-Acyl-sn-glycerol-3-phosphate acyltransferase epsilon (Agpat5, Q9D1E8); 1-acyl-sn-glycerol-3-phosphate acyltransferase epsilon (Agpat5, Q8CGN6); Phosphatidate cytidylyltransferase 2 (Cds2, Q99L43); Phosphatidate cytidylyltransferase 2 (Cds2, Q6NSU1); CDP-diacylglycerol--glycerol-3-phosphate 3-phosphatidyltransferase, mitochondrial (Pgs1, Q8BHF7); CDP-diacylglycerol--glycerol-3-phosphate 3-phosphatidyltransferase, mitochondrial (Pgs1, Q8R4R7); Phosphatidylglycerophosphatase and protein-tyrosine phosphatase 1 (Ptpmt1, Q66GT5); Phosphatidylglycerophosphatase and protein-tyrosine phosphatase 1 (Ptpmt1, Q9D622); Glycerol-3-phosphate acyltransferase; Cardiolipin synthase

Genes in the diagram:
Gpam, Crls1

Metabolites:
Coenzyme A; Cytidine monophosphate; Cytidine triphosphate; Dihydroxyacetone phosphate; Glycerol 3-phosphate; Hydrogen Ion; Isotridecanoyl-CoA; LysoPA(i-13:0/0:0); NAD; NADH; Nonadecanoyl-CoA; PG(16:0/16:0); Phosphate; Pyrophosphate; Water

References:
PMID 3027100, PMID 3755721, PMID 3015943, PMID 1721057, PMID 16682971, PMID 16141072